One subsystem of Clostridioides_difficile_630_SEED_model (csbl/Jenior_CdifficileGENRE_2021), a genome-scale metabolic model of Clostridioides difficile 630: 5 reactions.
The model file names no subsystems; reactions are grouped by the subsystem or pathway that their identifiers have in BiGG, VMH, KEGG or MetaCyc, so a group may be only a fragment of its pathway.

reaction | equation | compartment | EC | gene rule | PMID
UDP-N-acetyl-D-glucosamine 2-epimerase | N-Acetyl-D-mannosamine + UDP => H2O + UDP-N-acetylglucosamine | cytosol_0 | 3.2.1.183, 5.1.3.14 | unknown gene | -
Phosphoenolpyruvate UDP N acetyl D glucosamine 1 carboxyvinyl transferase | UDP-N-acetylglucosamine + Phosphoenolpyruvate => UDP-N-acetylglucosamine enolpyruvate + Phosphate | cytosol_0 | 2.5.1.7 | unknown gene | -
UDP-N-acetylmuramate:NADP+ oxidoreductase | UDP-N-acetylglucosamine enolpyruvate + NADPH + H+ => UDP-MurNAc + NADP | cytosol_0 | 1.1.1.158, 1.3.1.98 | unknown gene | -
UDP-N-acetyl-D-glucosamine 4-epimerase | UDP-N-acetylglucosamine => UDP-N-acetyl-D-galactosamine | cytosol_0 | 5.1.3.2, 5.1.3.7 | unknown gene | -
N acetyl D mannosamine N acetylmannosaminohydrolase | UDP + N-Acetyl-D-mannosamine => H2O + UDP-N-acetyl-D-mannosamine | cytosol_0 | 3.2.1.-, 5.1.3.14 | unknown gene | -

Subsystem: Amino sugar and nucleotide sugar metabolism